2702.334 (emmamglass/Gardnerella_Pangenome): Tyrosine metabolism
Organism: Gardnerella vaginalis
5 reactions and 4 genes.
The model file names no subsystems; reactions are grouped by the subsystem or pathway that their identifiers have in BiGG, VMH, KEGG or MetaCyc, so a group may be only a fragment of its pathway.
Gene identifiers with a prefix, such as aad:TC41_0457, appear to be sequence matches in KEGG and can belong to other species.

1. 5-Oxopent-3-ene-1,2,5-tricarboxylate carboxy-lyase (rxn03041_c), EC 4.1.1.68
   5-Carboxy-2-oxohept-3-enedioate + H+ => 2-Hydroxyhepta-2,4-dienedioate + CO2  (cytosol)
   Genes: aad:TC41_0457

2. rxn02885 (rxn02885_c), EC 5.3.2.M1, 5.3.3.-
   2-Oxohept-3-enedioate <=> 2-Hydroxyhepta-2,4-dienedioate  (cytosol)
   Genes: aad:TC41_0457

3. 3-(4-Hydroxyphenyl)pyruvate keto-enol-isomerase (rxn02397_c), EC 5.3.2.1
   p-hydroxyphenylpyruvate => 4-Hydroxy-enol-phenylpyruvate  (cytosol)
   Genes: tee:Tel_09965

4. 3,4-Dihydroxyphenylglycolaldehyde Reductase (rxn38318_c), EC 1.1.1.1
   3,4-Dihydroxymandelaldehyde + NADH + H+ <=> 3,4-Dihydroxyphenylethyleneglycol + NAD  (cytosol)
   Genes: gva:HMPREF0424_0254

5. 3,4-Dihydroxy-L-Phenylalanine:Oxygen 4,5-Oxidoreductase (Recyclizing) (rxn01494_c), EC 1.13.11.-, 1.13.11.29
   L-Dopa + O2 => 4-(L-Alanin-3-yl)-2-hydroxy-cis,cis-muconate 6-semialdehyde + H+  (cytosol)
   Genes: mtv:RVBD_0781